One subsystem of SRR9275060.asm1 (Gibbons-Lab/2021_microbiome_course_data), a genome-scale metabolic model of an organism or community that the file does not name: 35 reactions and 9 genes.
The model file names no subsystems; reactions are grouped by the subsystem or pathway that their identifiers have in BiGG, VMH, KEGG or MetaCyc, so a group may be only a fragment of its pathway.

1. 2 5 diketo D gluconate transport via diffusion  extracellular to periplasm
   2,5-diketo-D-gluconate [extracellular space] ⇌ 2,5-diketo-D-gluconate [periplasm]

2. 3-methylbutanoic acid transport via diffusion (extracellular to periplasm)
   3-Methylbutanoic acid [extracellular space] ⇌ 3-Methylbutanoic acid [periplasm]
   Genes: k141_136_3

3. 4-Hydroxybenzoate transport (extracellular)
   4-Hydroxybenzoate [extracellular space] ⇌ 4-Hydroxybenzoate [periplasm]
   Genes: k141_136_3

4. Ampicilin transport  extracellular
   Ampicillin [extracellular space] ⇌ Ampicillin [periplasm]

5. Arsenate transporter (extracellular to periplasm)
   Arsenate [extracellular space] ⇌ Arsenate [periplasm]
   Genes: k141_136_3

6. Benzoate transport via diffusion (extracellular to periplasm)
   Benzoate [extracellular space] ⇌ Benzoate [periplasm]
   Genes: k141_136_3

7. L Carnosine transport via diffusion  extracellular to periplasm
   L-Carnosine [extracellular space] ⇌ L-Carnosine [periplasm]

8. Chloramphenicol transport via TolC system
   Chloramphenicol [periplasm] + H+ [periplasm] → Chloramphenicol [extracellular space] + H+ [cytosol]
   Genes: k141_176_7 or (k141_127_24 and k141_160_15) or (k141_160_15 and k141_65_58) or (k141_160_15 and k141_65_57 and k141_65_58)

9. Co transport via diffusion (extracellular to periplasm)
   Carbon monoxide [extracellular space] ⇌ Carbon monoxide [periplasm]
   Genes: none (spontaneous)

10. Cromate transport via diffusion (extracellular to periplasm)
   Chromate [extracellular space] ⇌ Chromate [periplasm]
   Genes: k141_136_3

11. Deoxyadenosine transport via diffusion (extracellular to periplasm)
   Deoxyadenosine [extracellular space] ⇌ Deoxyadenosine [periplasm]

12. Deoxycytidine transport via diffusion (extracellular to periplasm)
   Deoxycytidine [extracellular space] ⇌ Deoxycytidine [periplasm]

13. Doxorubicin transport via TolC system
   Doxorubicin [periplasm] + H+ [periplasm] → Doxorubicin [extracellular space] + H+ [cytosol]
   Genes: (k141_127_24 and k141_160_15) or (k141_160_15 and k141_65_58)

14. Deoxyuridine transport via diffusion (extracellular to periplasm)
   Deoxyuridine [extracellular space] ⇌ Deoxyuridine [periplasm]

15. Ferric-dicitrate transport via ton system (extracellular)
   Fe(III)dicitrate [extracellular space] + H+ [periplasm] → Fe(III)dicitrate [periplasm] + H+ [cytosol]
   Genes: k141_3_21

16. Fe-enterobactin transport via ton system (extracellular)
   Fe-enterobactin [extracellular space] + H+ [periplasm] → Fe-enterobactin [periplasm] + H+ [cytosol]
   Genes: k141_159_6

17. Fusidic acid transport via TolC system
   Fusidic acid [periplasm] + H+ [periplasm] → Fusidic acid [extracellular space] + H+ [cytosol]
   Genes: (k141_127_24 and k141_160_15) or (k141_160_15 and k141_65_58)

18. Guanine transport via diffusion (extracellular to periplasm)
   Guanine [extracellular space] ⇌ Guanine [periplasm]
   Genes: k141_136_3

19. Indole 3 acetate transport  exterior
   Indole 3 acetate [periplasm] ⇌ Indole 3 acetate [extracellular space]

20. 1-O-methyl-Beta-D-glucuronate via diffusion (extracellular)
   1-O-methyl-Beta-D-glucuronate [extracellular space] ⇌ 1-O-methyl-Beta-D-glucuronate [periplasm]

21. M xylene  outer membrane porin transport
   M-Xylene [extracellular space] ⇌ M-Xylene [periplasm]

22. Nitrogen exchange, diffusion (extra-organism to periplasm)
   Nitrogen [extracellular space] ⇌ Nitrogen [periplasm]
   Genes: k141_136_3

23. Oxalate:Formate antiporter (extracellular to periplasm)
   Oxalate [extracellular space] ⇌ Oxalate [periplasm]
   Genes: k141_136_3

24. Propanol transport via diffusion (extracellular to periplasm)
   1-Propanol [extracellular space] ⇌ 1-Propanol [periplasm]
   Genes: k141_136_3

25. Pentanoate transport via diffusion (extracellular to periplasm)
   Pentanoate [extracellular space] ⇌ Pentanoate [periplasm]
   Genes: k141_136_3

26. P xylene  outer membrane porin transport
   P-methyltoluene [extracellular space] ⇌ P-methyltoluene [periplasm]

27. Salmochelin S4 Fe III transport via ton system extracellular
   H+ [periplasm] + Salmochelin-S4-Fe-III [extracellular space] → H+ [cytosol] + Salmochelin-S4-Fe-III [periplasm]
   Genes: k141_136_10 or k141_159_6

28. Trinitrotoluene transport via diffusion  extracellular to periplasm  irreversible
   2 4 6 Trinitrotoluene [extracellular space] → 2 4 6 Trinitrotoluene [periplasm]

29. Toluene  outer membrane porin transport
   Toluene [extracellular space] ⇌ Toluene [periplasm]
   Genes: k141_136_3

30. Tetracycline transport via TolC system
   H+ [periplasm] + Tetracycline [periplasm] → H+ [cytosol] + Tetracycline [extracellular space]
   Genes: k141_176_7 or (k141_127_24 and k141_160_15) or (k141_160_15 and k141_65_58) or (k141_160_15 and k141_65_57 and k141_65_58)

31. Uridine transport via diffusion (extracellular to periplasm)
   Uridine [extracellular space] ⇌ Uridine [periplasm]

32. Novobiocin transport via diffusion (extracellular to periplasm)
   Novobiocin [extracellular space] ⇌ Novobiocin [periplasm]
   Genes: none (spontaneous)

33. Novobiocin transport via TolC system
   H+ [periplasm] + Novobiocin [periplasm] → H+ [cytosol] + Novobiocin [extracellular space]
   Genes: (k141_127_24 and k141_160_15) or (k141_160_15 and k141_65_58)

34. Protoheme transport irreversible out via diffusion (periplasm to extracellular)
   Protoheme [periplasm] → Protoheme [extracellular space]

35. Heme ton dependend transport system  extracellular to periplasm
   H+ [periplasm] + Protoheme [extracellular space] → H+ [cytosol] + Protoheme [periplasm]
   Genes: k141_3_21

Subsystem: Transport, Outer Membrane